One subsystem of 717960.3 (emmamglass/PATHGENN), a genome-scale metabolic model of Faecalitalea cylindroides T2-87: 55 reactions and 40 genes.
The model file names no subsystems; reactions are grouped by the subsystem or pathway that their identifiers have in BiGG, VMH, KEGG or MetaCyc, so a group may be only a fragment of its pathway.
Gene identifiers with a prefix, such as nma:NMA1129, appear to be sequence matches in KEGG and can belong to other species.

1. 5-Methylcytosine aminohydrolase, EC 3.5.4.1
   5-Methylcytosine + H2O + H+ <-> Thymine + NH3  (cytosol)
   Genes: nma:NMA1129

2. Cytosine aminohydrolase, EC 3.5.4.1
   Cytosine + H2O + H+ -> NH3 + Uracil  (cytosol)
   Genes: nma:NMA1129

3. deoxyuridine:orthophosphate 2-deoxy-D-ribosyltransferase, EC 2.4.2.1, 2.4.2.23, 2.4.2.3
   Deoxyuridine + Phosphate <-> Uracil + deoxyribose-1-phosphate  (cytosol)
   Genes: olo:ADJ70_08330 or euc:EC1_08130 or euc:EC1_12380

4. UMP diphosphorylase, EC 2.4.2.9
   Uracil + PRPP -> PPi + H+ + UMP  (cytosol)
   Genes: euc:EC1_03040

5. Ump Kinase, EC 2.7.4.14, 2.7.4.22, 2.7.4.4
   UMP + ATP + H+ <-> UDP + ADP  (cytosol)
   Genes: euc:EC1_03780 or aarg:Aargi30884_05030 or erm:EYR00_04830 or rho:RHOM_07605

6. Rxnqt-4150, EC 3.1.3.5
   H2O + UMP -> Uridine + Phosphate  (cytosol)
   Genes: cpas:Clopa_3658 or bip:Bint_0845

7. ITP:uridine 5'-phosphotransferase, EC 2.7.1.48
   ITP + Uridine <-> H+ + IDP + UMP  (cytosol)
   Genes: euc:EC1_04210

8. ITP:cytidine 5'-phosphotransferase, EC 2.7.1.48
   ITP + Cytidine <-> CMP + H+ + IDP  (cytosol)
   Genes: euc:EC1_04210

9. dUTP:uridine 5'-phosphotransferase, EC 2.7.1.48
   Uridine + dUTP <-> H+ + UMP + dUDP  (cytosol)
   Genes: euc:EC1_04210

10. dGTP:uridine 5'-phosphotransferase, EC 2.7.1.48
   dGTP + Uridine <-> H+ + UMP + dGDP  (cytosol)
   Genes: euc:EC1_04210

11. GTP:uridine 5'-phosphotransferase, EC 2.7.1.48
   GTP + Uridine <-> GDP + H+ + UMP  (cytosol)
   Genes: euc:EC1_04210

12. UTP:uridine 5'-phosphotransferase, EC 2.7.1.48
   UTP + Uridine <-> UDP + H+ + UMP  (cytosol)
   Genes: euc:EC1_04210

13. dCTP:uridine 5'-phosphotransferase, EC 2.7.1.48
   Uridine + dCTP <-> H+ + UMP + dCDP  (cytosol)
   Genes: euc:EC1_04210

14. dTTP:uridine 5'-phosphotransferase, EC 2.7.1.48
   Uridine + TTP <-> H+ + UMP + dTDP  (cytosol)
   Genes: euc:EC1_04210

15. ATP:uridine 5'-phosphotransferase, EC 2.7.1.48
   ATP + Uridine <-> ADP + H+ + UMP  (cytosol)
   Genes: euc:EC1_04210

16. dATP:uridine 5'-phosphotransferase, EC 2.7.1.48
   dATP + Uridine <-> H+ + UMP + dADP  (cytosol)
   Genes: euc:EC1_04210

17. dATP:cytidine 5'-phosphotransferase, EC 2.7.1.48
   dATP + Cytidine <-> CMP + H+ + dADP  (cytosol)
   Genes: euc:EC1_04210

18. dTTP:cytidine 5'-phosphotransferase, EC 2.7.1.48
   TTP + Cytidine <-> dTDP + CMP + H+  (cytosol)
   Genes: euc:EC1_04210

19. Thymidylate Kinase, EC 2.7.4.12, 2.7.4.13, 2.7.4.9
   ATP + H+ + dTMP <-> ADP + dTDP  (cytosol)
   Genes: euc:EC1_09280

20. Cytidylate Kinase, EC 2.7.4.14, 2.7.4.25
   dCMP + ATP + H+ <-> dCDP + ADP  (cytosol)
   Genes: aarg:Aargi30884_05030 or erm:EYR00_04830 or rho:RHOM_07605

21. 2'-Deoxycytidine diphosphate:oxidized-thioredoxin 2'-oxidoreductase, EC 1.17.4.1
   CDP + trdrd <-> H2O + dCDP + trdox  (cytosol)
   Genes: hdh:G5B40_05200 or ddl:Desdi_0256 or pal:PA0056

22. dCDP nucleotidohydrolase, EC 3.6.1.12, 3.6.1.6
   H2O + dCDP -> Phosphate + 2 H+ + dCMP  (cytosol)
   Genes: mfol:DXT68_01060

23. 5'-Nucleotidase (Dcmp), EC 3.1.3.-, 3.1.3.5
   H2O + dCMP -> Deoxycytidine + Phosphate  (cytosol)
   Genes: cpas:Clopa_3658 or bip:Bint_0845

24. Deoxycytidine aminohydrolase, EC 3.5.4.14, 3.5.4.5
   H2O + H+ + Deoxycytidine <-> NH3 + Deoxyuridine  (cytosol)
   Genes: euc:EC1_16320

25. Dcmp Aminohydrolase, EC 3.5.4.12
   H2O + H+ + dCMP <-> NH3 + dUMP  (cytosol)
   Genes: euc:EC1_10760

26. 5,10-Methylenetetrahydrofolate:dUMP C-methyltransferase, EC 2.1.1.45
   5-10-Methylenetetrahydrofolate + dUMP -> dTMP + Dihydrofolate  (cytosol)
   Genes: euc:EC1_12580 or fro:AALO17_16840

27. 5'-nucleotidase (dTMP), EC 3.1.3.35, 3.1.3.5
   H2O + dTMP -> Thymidine + Phosphate  (cytosol)
   Genes: cpas:Clopa_3658 or bip:Bint_0845

28. 5,10-Methylenetetrahydrofolate,Nadph:Dump C-Methyltransferase, EC 2.1.1.148
   5-10-Methylenetetrahydrofolate + dUMP + FADH2 <-> FAD + Tetrahydrofolate + dTMP  (cytosol)
   Genes: cct:CC1_26290

29. 5'-Nucleotidase (Dump), EC 3.1.3.5
   H2O + dUMP -> Phosphate + Deoxyuridine  (cytosol)
   Genes: cpas:Clopa_3658 or bip:Bint_0845

30. ATP:dUMP phosphotransferase, EC 2.7.4.4, 2.7.4.9
   ATP + H+ + dUMP <-> ADP + dUDP  (cytosol)
   Genes: euc:EC1_09280

31. 2'-Deoxyuridine 5'-diphosphate:oxidized-thioredoxin, EC 1.17.4.1
   UDP + trdrd <-> dUDP + H2O + trdox  (cytosol)
   Genes: hdh:G5B40_05200 or ddl:Desdi_0256 or pal:PA0056

32. dUTP:cytidine 5'-phosphotransferase, EC 2.7.1.48
   dUTP + Cytidine <-> CMP + H+ + dUDP  (cytosol)
   Genes: euc:EC1_04210

33. Thioredoxin Reductase (Nadph), EC 1.6.4.5, 1.8.1.9
   trdox + NADPH + H+ <-> trdrd + NADP  (cytosol)
   Genes: aarg:Aargi30884_27110 or mva:Mvan_2740 or mgi:Mflv_3670

34. dCTP:cytidine 5'-phosphotransferase, EC 2.7.1.48
   dCTP + Cytidine <-> CMP + H+ + dCDP  (cytosol)
   Genes: euc:EC1_04210

35. dGTP:cytidine 5'-phosphotransferase, EC 2.7.1.48
   dGTP + Cytidine <-> CMP + H+ + dGDP  (cytosol)
   Genes: euc:EC1_04210

36. Cytidine Deaminase, EC 3.5.4.5
   H2O + H+ + Cytidine <-> NH3 + Uridine  (cytosol)
   Genes: euc:EC1_16320

37. Cytidylate Kinase, EC 2.7.4.14, 2.7.4.25
   ATP + CMP + H+ <-> CDP + ADP  (cytosol)
   Genes: aarg:Aargi30884_05030 or erm:EYR00_04830 or rho:RHOM_07605

38. Dutp Pyrophosphatase, EC 3.6.1.19, 3.6.1.23
   dUTP + H2O -> PPi + 2 H+ + dUMP  (cytosol)
   Genes: fro:AALO17_09050 or pbq:C3V37_07720 or ntr:B0W44_04475 or euc:EC1_04710

39. 2',3'-Cyclic UMP 3'-nucleotidohydrolase, EC 3.1.4.16
   2',3'-Cyclic UMP + H2O <-> 3'-UMP + H+  (cytosol)
   Genes: cpas:Clopa_3658

40. 3'-nucleotidase (3'-UMP), EC 3.1.3.6
   H2O + 3'-UMP -> Phosphate + Uridine  (cytosol)
   Genes: cpas:Clopa_3658

41. Cytidine-5'-Monophosphate Phosphohydrolase, EC 3.1.3.5, 3.1.3.91
   H2O + CMP -> Cytidine + Phosphate  (cytosol)
   Genes: cpas:Clopa_3658 or bip:Bint_0845

42. UTP:cytidine 5'-phosphotransferase, EC 2.7.1.48
   UTP + Cytidine <-> UDP + CMP + H+  (cytosol)
   Genes: euc:EC1_04210

43. ATP:cytidine 5'-phosphotransferase, EC 2.7.1.-, 2.7.1.213, 2.7.1.48
   ATP + Cytidine <-> ADP + CMP + H+  (cytosol)
   Genes: euc:EC1_04210

44. GTP:cytidine 5'-phosphotransferase, EC 2.7.1.-, 2.7.1.48
   GTP + Cytidine <-> GDP + CMP + H+  (cytosol)
   Genes: euc:EC1_04210

45. 2',3'-Cyclic CMP 3'-nucleotidohydrolase, EC 3.1.4.16
   2',3'-Cyclic CMP + H2O <-> 3'-CMP + H+  (cytosol)
   Genes: cpas:Clopa_3658

46. 3'-nucleotidase (3'-cMP), EC 3.1.3.6
   H2O + 3'-CMP -> Phosphate + Cytidine  (cytosol)
   Genes: cpas:Clopa_3658

47. CARBPSYN-RXN, EC 6.3.5.5
   H2CO3 + H2O + 2 ATP + L-Glutamine -> Carbamoylphosphate + 2 ADP + Phosphate + L-Glutamate + 2 H+  (cytosol)
   Genes: euc:EC1_01150 or euc:EC1_12630 or cia:BEN51_06965 or fro:AALO17_01600

48. ASPCARBTRANS-RXN, EC 2.1.3.2
   L-Aspartate + Carbamoylphosphate -> N-Carbamoyl-L-aspartate + Phosphate + H+  (cytosol)
   Genes: euc:EC1_01130

49. Dihydroorotase, EC 3.5.2.3
   H+ + N-Carbamoyl-L-aspartate <-> H2O + S-Dihydroorotate  (cytosol)
   Genes: euc:EC1_01140

50. (S)-Dihydroorotate:Nad+ Oxidoreductase, EC 1.3.1.14, 1.3.3.2
   NAD + S-Dihydroorotate <-> NADH + Orotate + H+  (cytosol)
   Genes: bpf:BpOF4_00525 or euc:EC1_21160

51. OPRT, EC 2.4.2.10
   Orotidylic acid + PPi + H+ <-> PRPP + Orotate  (cytosol)
   Genes: euc:EC1_19280

52. dCTP nucleotidohydrolase, EC 3.6.1.12, 3.6.1.65, 3.6.1.9
   dCTP + H2O -> PPi + 2 H+ + dCMP  (cytosol)
   Genes: mfol:DXT68_01060

53. CTP synthase, EC 6.3.4.2
   H2O + ATP + L-Glutamine + UTP -> ADP + Phosphate + L-Glutamate + CTP + 2 H+  (cytosol)
   Genes: fro:AALO17_12870

54. Utp:Ammonia Ligase (Adp-Forming), EC 6.3.4.2
   ATP + NH3 + UTP -> ADP + Phosphate + CTP + 2 H+  (cytosol)
   Genes: fro:AALO17_12870

55. ODCase, EC 4.1.1.23
   H+ + Orotidylic acid -> CO2 + UMP  (cytosol)
   Genes: euc:EC1_21150

Subsystem: Pyrimidine metabolism